One subsystem of 102618.7 (emmamglass/Bacterial_Pathogens_GENRE_Database), a genome-scale metabolic model of Helicobacter pylori NCTC 11637 = CCUG 17874 = ATCC 43504 = JCM 12093: 5 reactions and 7 genes.
The model file names no subsystems; reactions are grouped by the subsystem or pathway that their identifiers have in BiGG, VMH, KEGG or MetaCyc, so a group may be only a fragment of its pathway.
Identifiers like mhw:ACT01_07725 are KEGG genes, often of other species, which seem to stand in for this genome's matching genes.

reaction | equation | compartment | EC | gene rule | PMID
Phosphatidylglycerol:Membrane-Derived-Oligosaccharide-D-Glucose Glycerophosphotransferase | Diglucosyl-diacylglycerol + Phosphatidylglycerol ⇌ Glycerophosphoglycoglycerolipid + 1,2-Diacyl-sn-glycerol | cytosol | 2.7.8.20 | mhw:ACT01_07725 or rxy:Rxyl_0854 | -
ATP:1,2-diacylglycerol 3-phosphotransferase | 1,2-Diacyl-sn-glycerol + ATP ⇌ 1,2-diacyl-sn-glycerol 3-phosphate + ADP + H+ | cytosol | 2.7.1.107 | heb:U063_1004 | -
Acyl-Coa:1-Acyl-Sn-Glycerol-3-Phosphate 2-O-Acyltransferase | CoA + 2 H+ + 1,2-diacyl-sn-glycerol 3-phosphate ⇌ 1-Acyl-sn-glycerol 3-phosphate + Acyl-CoA | cytosol | 2.3.1.51 | hpp:HPP12_1311 | -
acyl-CoA:sn-glycerol-3-phosphate 1-O-acyltransferase | Acyl-CoA + H+ + Glycerol-3-phosphate ⇌ 1-Acyl-sn-glycerol 3-phosphate + CoA | cytosol | 2.3.1.15 | hpyb:HPOKI102_07625 or hpyc:HPOKI112_01295 | -
UDPglucose:1,2-diacylglycerol 3-D-glucosyltransferase | UDP-glucose + 1,2-Diacyl-sn-glycerol ⇌ Glcbeta1->3acyl2Gro + UDP | cytosol | 2.4.1.157, 2.4.1.336 | mpz:Marpi_0366 | -

Genes: heb:U063_1004, hpyb:HPOKI102_07625, hpyc:HPOKI112_01295, mhw:ACT01_07725, rxy:Rxyl_0854, mpz:Marpi_0366, hpp:HPP12_1311

Subsystem: Glycerolipid metabolism